Model Exported from COBRA Toolbox (emilpaulitz/PCM): MetaCyc:glycolysis IV
Organism: an organism or community that the file does not name
9 reactions and 16 genes.

1. 2-phospho-D-glycerate hydro-lyase (phosphoenolpyruvate-forming), EC 4.2.1.11
   2-Phosphoglycerate <-> H2O, water + Phosphoenolpyruvate  (chloroplast)
   Genes: ATCol_0_1G64940
   Rhea 10164, 10165; KEGG R00658; MetaNetX MNXR97932

2. D-glyceraldehyde 3-phosphate:NADP+ oxidoreductase, EC 1.2.1.9, 1.2.1.90
   H2O, water + NADP+ + Glyceraldehyde 3-phosphate -> NADPH + 2 H+, proton + 3-Phosphoglycerate  (chloroplast)
   Rhea 14669, 14670; KEGG R01058; MetaNetX MNXR147145
   Note: Imported from aragem model, gpr from Uniprot

3. ATP:D-fructose-6-phosphate 1-phosphotransferase, EC 2.7.1.11
   Adenosine 5-triphosphate + H+, proton + D-Fructose 6-phosphate -> Adenosine 5-diphosphate + Fructose 1,6-bisphosphate  (chloroplast)
   Genes: ATCol_0_2G28080 or ATCol_0_5G58700
   Rhea 16109, 16110; KEGG R00756; MetaNetX MNXR145952

4. ATP:3-phospho-D-glycerate 1-phosphotransferase, EC 2.7.2.3
   Adenosine 5-triphosphate + 3-Phosphoglycerate <-> Adenosine 5-diphosphate + 3-Phospho-D-glyceroyl phosphate  (chloroplast)
   Genes: ATCol_0_1G50140 or ATCol_0_3G21090
   Rhea 14801, 14802; KEGG R01512; MetaNetX MNXR191159

5. Pyr kinase, EC 2.7.1.40
   Adenosine 5-diphosphate + Phosphoenolpyruvate + H+, proton -> Adenosine 5-triphosphate + Pyruvate  (chloroplast)
   Genes: (ATCol_0_1G38420 and ATCol_0_3G31320) or (ATCol_0_3G31320 and ATCol_0_5G50560)
   Rhea 18157, 18158; KEGG R00200; MetaNetX MNXR103371

6. D-glyceraldehyde-3-phosphate:NAD+ oxidoreductase (phosphorylating), EC 1.2.1.12, 1.2.1.59
   NAD+ + Orthophosphate + Glyceraldehyde 3-phosphate <-> NADH + H+, proton + 3-Phospho-D-glyceroyl phosphate  (chloroplast)
   Genes: ATCol_0_1G24610 or ATCol_0_1G69980
   Rhea 10300, 10301; KEGG R01061; MetaNetX MNXR191943

7. D-fructose-1,6-bisphosphate D-glyceraldehyde-3-phosphate-lyase (glycerone-phosphate-forming), EC 4.1.2.13
   Fructose 1,6-bisphosphate <-> 4 H+, proton + glycerone phosphate + Glyceraldehyde 3-phosphate  (chloroplast)
   Genes: ATCol_0_2G15630 or ATCol_0_2G27150 or ATCol_0_4G49800
   Rhea 14729, 14730; KEGG R01068; MetaNetX MNXR153519

8. D-glyceraldehyde-3-phosphate aldose-ketose-isomerase, EC 5.3.1.1
   Glyceraldehyde 3-phosphate <-> glycerone phosphate  (chloroplast)
   Genes: ATCol_0_2G27000
   Rhea 18585, 18586; KEGG R01015; MetaNetX MNXR146574

9. D-phosphoglycerate 2,3-phosphomutase, EC 5.4.2.11, 5.4.2.12
   2-Phosphoglycerate <-> 3-Phosphoglycerate  (chloroplast)
   Genes: ATCol_0_1G29980 or ATCol_0_1G68600
   Rhea 15901, 15902; KEGG R01518; MetaNetX MNXR102547

Genes: ATCol_0_1G64940, ATCol_0_2G28080, ATCol_0_5G58700, ATCol_0_2G27000, ATCol_0_1G24610, ATCol_0_1G69980, ATCol_0_2G15630, ATCol_0_2G27150, ATCol_0_4G49800, ATCol_0_1G50140, ATCol_0_3G21090, ATCol_0_1G29980, ATCol_0_1G68600, ATCol_0_1G38420, ATCol_0_3G31320, ATCol_0_5G50560